Biosynthesis of secondary metabolites - Streptomyces nitrosporeus (part 1 of 3)
KEGG pathway snk01110
Organism: Streptomyces nitrosporeus (Prokaryotes > Bacteria > Actinomycetota > Streptomyces)
The steps and any description are KEGG's general ones. This genome's genes are matched to them by orthology.
Class: Pathway map

## Valine/isoleucine biosynthesis, pyruvate => valine / 2-oxobutanoate => isoleucine (module M00019, complete in this genome)
1. Pyruvate <=> (S)-2-Acetolactate. (S)-2-Acetolactate + CO2 <=> 2 Pyruvate (R00226, EC 2.2.1.6). Catalysed by acetolactate synthase I/II/III large subunit: CP967_09350, CP967_22420; acetolactate synthase I/III small subunit: ilvN (CP967_09345).
2. (S)-2-Acetolactate <=> 3-Hydroxy-3-methyl-2-oxobutanoic acid (R05071, EC 1.1.1.86). Catalysed by ketol-acid reductoisomerase: ilvC (CP967_09340).
3. 3-Hydroxy-3-methyl-2-oxobutanoic acid <=> (R)-2,3-Dihydroxy-3-methylbutanoate. (R)-2,3-Dihydroxy-3-methylbutanoate + NADP+ <=> 3-Hydroxy-3-methyl-2-oxobutanoic acid + NADPH + H+ (R04440, EC 1.1.1.86). Catalysed by ketol-acid reductoisomerase: ilvC.
Alternative to steps 2-3: (S)-2-Acetolactate => (R)-2,3-Dihydroxy-3-methylbutanoate. (R)-2,3-Dihydroxy-3-methylbutanoate + NADP+ <=> (S)-2-Acetolactate + NADPH + H+ (R04439, EC 1.1.1.86). Catalysed by ketol-acid reductoisomerase: ilvC.
4. (R)-2,3-Dihydroxy-3-methylbutanoate <=> 3-Methyl-2-oxobutanoic acid. (R)-2,3-Dihydroxy-3-methylbutanoate <=> 3-Methyl-2-oxobutanoic acid + H2O (R04441, EC 4.2.1.9). Catalysed by dihydroxy-acid dehydratase: CP967_19210.
5. 3-Methyl-2-oxobutanoic acid <=> L-Valine. L-Valine + 2-Oxoglutarate <=> 3-Methyl-2-oxobutanoic acid + L-Glutamate (R01214, EC 2.6.1.42). Catalysed by branched-chain amino acid aminotransferase: CP967_09275, CP967_28710.
6. New starting compound: 2-Oxobutanoate <=> (S)-2-Aceto-2-hydroxybutanoate. Pyruvate + 2-Oxobutanoate <=> (S)-2-Aceto-2-hydroxybutanoate + CO2 (R08648, EC 2.2.1.6). Catalysed by acetolactate synthase I/II/III large subunit: CP967_09350, CP967_22420; acetolactate synthase I/III small subunit: ilvN.
7. (S)-2-Aceto-2-hydroxybutanoate <=> (R)-3-Hydroxy-3-methyl-2-oxopentanoate (R05069, EC 1.1.1.86). Catalysed by ketol-acid reductoisomerase: ilvC.
8. (R)-3-Hydroxy-3-methyl-2-oxopentanoate <=> (R)-2,3-Dihydroxy-3-methylpentanoate. (R)-2,3-Dihydroxy-3-methylpentanoate + NADP+ <=> (R)-3-Hydroxy-3-methyl-2-oxopentanoate + NADPH + H+ (R05068, EC 1.1.1.86). Catalysed by ketol-acid reductoisomerase: ilvC.
9. (R)-2,3-Dihydroxy-3-methylpentanoate <=> (S)-3-Methyl-2-oxopentanoic acid. (R)-2,3-Dihydroxy-3-methylpentanoate <=> (S)-3-Methyl-2-oxopentanoic acid + H2O (R05070, EC 4.2.1.9). Catalysed by dihydroxy-acid dehydratase: CP967_19210.
10. (S)-3-Methyl-2-oxopentanoic acid <=> L-Isoleucine. L-Isoleucine + 2-Oxoglutarate <=> (S)-3-Methyl-2-oxopentanoic acid + L-Glutamate (R02199, EC 2.6.1.42). Catalysed by branched-chain amino acid aminotransferase: CP967_09275, CP967_28710.

## Histidine biosynthesis, PRPP => histidine (module M00026, complete in this genome)
1. 5-Phospho-alpha-D-ribose 1-diphosphate <=> 1-(5-Phospho-D-ribosyl)-ATP. 1-(5-Phospho-D-ribosyl)-ATP + Diphosphate <=> ATP + 5-Phospho-alpha-D-ribose 1-diphosphate (R01071, EC 2.4.2.17). Catalysed by ATP phosphoribosyltransferase: CP967_29200.
2. 1-(5-Phospho-D-ribosyl)-ATP <=> Phosphoribosyl-AMP. 1-(5-Phospho-D-ribosyl)-ATP + H2O <=> Phosphoribosyl-AMP + Diphosphate (R04035, EC 3.6.1.31). Catalysed by phosphoribosyl-ATP pyrophosphohydrolase: CP967_29195.
3. Phosphoribosyl-AMP <=> 5-(5-Phospho-D-ribosylaminoformimino)-1-(5-phosphoribosyl)-imidazole-4-carboxamide. Phosphoribosyl-AMP + H2O <=> 5-(5-Phospho-D-ribosylaminoformimino)-1-(5-phosphoribosyl)-imidazole-4-carboxamide (R04037, EC 3.5.4.19). Catalysed by phosphoribosyl-AMP cyclohydrolase: hisI (CP967_25860).
4. 5-(5-Phospho-D-ribosylaminoformimino)-1-(5-phosphoribosyl)-imidazole-4-carboxamide <=> N-(5'-Phospho-D-1'-ribulosylformimino)-5-amino-1-(5''-phospho-D-ribosyl)-4-imidazolecarboxamide (R04640, EC 5.3.1.16). Catalysed by phosphoribosyl isomerase A: priA (CP967_25815).
5. N-(5'-Phospho-D-1'-ribulosylformimino)-5-amino-1-(5''-phospho-D-ribosyl)-4-imidazolecarboxamide <=> D-erythro-1-(Imidazol-4-yl)glycerol 3-phosphate. N-(5'-Phospho-D-1'-ribulosylformimino)-5-amino-1-(5''-phospho-D-ribosyl)-4-imidazolecarboxamide + L-Glutamine <=> D-erythro-1-(Imidazol-4-yl)glycerol 3-phosphate + 1-(5'-Phosphoribosyl)-5-amino-4-imidazolecarboxamide + L-Glutamate (R04558, EC 4.3.2.10). Catalysed by imidazole glycerol-phosphate synthase subunit HisF: hisF (CP967_25825); imidazole glycerol-phosphate synthase subunit HisH: hisH (CP967_25810).
6. D-erythro-1-(Imidazol-4-yl)glycerol 3-phosphate <=> 3-(Imidazol-4-yl)-2-oxopropyl phosphate. D-erythro-1-(Imidazol-4-yl)glycerol 3-phosphate <=> 3-(Imidazol-4-yl)-2-oxopropyl phosphate + H2O (R03457, EC 4.2.1.19). Catalysed by imidazoleglycerol-phosphate dehydratase: hisB (CP967_25805).
7. 3-(Imidazol-4-yl)-2-oxopropyl phosphate <=> L-Histidinol phosphate. L-Histidinol phosphate + 2-Oxoglutarate <=> 3-(Imidazol-4-yl)-2-oxopropyl phosphate + L-Glutamate (R03243, EC 2.6.1.9). Catalysed by histidinol-phosphate aminotransferase: hisC (CP967_16775), CP967_25800, CP967_27050.
8. L-Histidinol phosphate <=> L-Histidinol. L-Histidinol phosphate + H2O <=> L-Histidinol + Orthophosphate (R03013, EC 3.1.3.15). Catalysed by histidinol-phosphatase: hisN (CP967_10970).
9. L-Histidinol <=> L-Histidinal. L-Histidinol + NAD+ <=> L-Histidinal + NADH + H+ (R03012, EC 1.1.1.23). Catalysed by histidinol dehydrogenase: hisD (CP967_25795).
10. L-Histidinal <=> L-Histidine. L-Histidinal + H2O + NAD+ <=> L-Histidine + NADH + H+ (R01163, EC 1.1.1.23). Catalysed by histidinol dehydrogenase: hisD.

## Heme biosynthesis, plants and bacteria, glutamate => heme (module M00121, complete in this genome)
1. L-Glutamate <=> L-Glutamyl-tRNA(Glu). tRNA(Glu) + L-Glutamate + ATP <=> L-Glutamyl-tRNA(Glu) + Diphosphate + AMP (R05578, EC 6.1.1.17). Catalysed by glutamyl-tRNA synthetase: CP967_09030.
2. L-Glutamyl-tRNA(Glu) <=> (S)-4-Amino-5-oxopentanoate. L-Glutamyl-tRNA(Glu) + NADPH + H+ <=> (S)-4-Amino-5-oxopentanoate + tRNA(Glu) + NADP+ (R04109, EC 1.2.1.70). Catalysed by glutamyl-tRNA reductase: CP967_19335.
3. (S)-4-Amino-5-oxopentanoate <=> 5-Aminolevulinate. 5-Aminolevulinate <=> (S)-4-Amino-5-oxopentanoate (R02272, EC 5.4.3.8). Catalysed by glutamate-1-semialdehyde 2,1-aminomutase: CP967_12645, hemL (CP967_19735).
4. 5-Aminolevulinate <=> Porphobilinogen. 2 5-Aminolevulinate <=> Porphobilinogen + 2 H2O (R00036, EC 4.2.1.24). Catalysed by porphobilinogen synthase: hemB (CP967_19355).
5. Porphobilinogen <=> Hydroxymethylbilane. 4 Porphobilinogen + H2O <=> Hydroxymethylbilane + 4 Ammonia (R00084, EC 2.5.1.61). Catalysed by hydroxymethylbilane synthase: CP967_19340, hemC (CP967_33495).
6. Hydroxymethylbilane <=> Uroporphyrinogen III. Hydroxymethylbilane <=> Uroporphyrinogen III + H2O (R03165, EC 4.2.1.75). Catalysed by uroporphyrinogen-III synthase: CP967_21480; uroporphyrinogen III methyltransferase / synthase: CP967_19345.
7. Uroporphyrinogen III <=> Coproporphyrinogen III. Uroporphyrinogen III <=> Coproporphyrinogen III + 4 CO2 (R03197, EC 4.1.1.37). Catalysed by uroporphyrinogen decarboxylase: hemE (CP967_05820).
8. Coproporphyrinogen III <=> Protoporphyrinogen IX. Coproporphyrinogen III + 2 S-Adenosyl-L-methionine <=> Protoporphyrinogen IX + 2 CO2 + 2 L-Methionine + 2 5'-Deoxyadenosine (R06895, EC 1.3.98.3). Catalysed by oxygen-independent coproporphyrinogen III oxidase: CP967_02180.
9. Protoporphyrinogen IX <=> Protoporphyrin. Protoporphyrinogen IX + 3 Oxygen <=> Protoporphyrin + 3 Hydrogen peroxide (R03222, EC 1.3.3.4). Catalysed by protoporphyrinogen/coproporphyrinogen III oxidase: hemG (CP967_05805), hemG (CP967_30300), CP967_30835.
10. Protoporphyrin <=> Heme. Protoporphyrin + Fe2+ <=> Heme + 2 H+ (R00310, EC 4.98.1.1). Catalysed by protoporphyrin/coproporphyrin ferrochelatase: CP967_07425.

## Riboflavin biosynthesis, plants and bacteria, GTP => riboflavin/FMN/FAD (module M00125, complete in this genome)
1. GTP <=> 2,5-Diamino-6-(5-phospho-D-ribosylamino)pyrimidin-4(3H)-one. GTP + 4 H2O <=> Formate + 2,5-Diamino-6-(5-phospho-D-ribosylamino)pyrimidin-4(3H)-one + 2 Orthophosphate (R00425, EC 3.5.4.25). Catalysed by 3,4-dihydroxy 2-butanone 4-phosphate synthase / GTP cyclohydrolase II: CP967_29185.
2. 2,5-Diamino-6-(5-phospho-D-ribosylamino)pyrimidin-4(3H)-one <=> 5-Amino-6-(5'-phosphoribosylamino)uracil. 2,5-Diamino-6-(5-phospho-D-ribosylamino)pyrimidin-4(3H)-one + H2O <=> 5-Amino-6-(5'-phosphoribosylamino)uracil + Ammonia (R03459, EC 3.5.4.26). Catalysed by diaminohydroxyphosphoribosylaminopyrimidine deaminase / 5-amino-6-(5-phosphoribosylamino)uracil reductase: ribD (CP967_29170).
3. 5-Amino-6-(5'-phosphoribosylamino)uracil <=> 5-Amino-6-(5'-phospho-D-ribitylamino)uracil. 5-Amino-6-(5'-phospho-D-ribitylamino)uracil + NADP+ <=> 5-Amino-6-(5'-phosphoribosylamino)uracil + NADPH + H+ (R03458, EC 1.1.1.193). Catalysed by diaminohydroxyphosphoribosylaminopyrimidine deaminase / 5-amino-6-(5-phosphoribosylamino)uracil reductase: ribD.
4. 5-Amino-6-(5'-phospho-D-ribitylamino)uracil <=> 5-Amino-6-(1-D-ribitylamino)uracil. 5-Amino-6-(5'-phospho-D-ribitylamino)uracil + H2O <=> 5-Amino-6-(1-D-ribitylamino)uracil + Orthophosphate (R07280, EC 3.1.3.104). Catalysed by FMN hydrolase / 5-amino-6-(5-phospho-D-ribitylamino)uracil phosphatase: CP967_19885.
5. New starting compound: D-Ribulose 5-phosphate <=> L-3,4-Dihydroxybutan-2-one 4-phosphate. D-Ribulose 5-phosphate <=> L-3,4-Dihydroxybutan-2-one 4-phosphate + Formate (R07281, EC 4.1.99.12). Catalysed by 3,4-dihydroxy 2-butanone 4-phosphate synthase / GTP cyclohydrolase II: CP967_29185.
6. 5-Amino-6-(1-D-ribitylamino)uracil + L-3,4-Dihydroxybutan-2-one 4-phosphate <=> 6,7-Dimethyl-8-(D-ribityl)lumazine. 5-Amino-6-(1-D-ribitylamino)uracil + L-3,4-Dihydroxybutan-2-one 4-phosphate <=> 6,7-Dimethyl-8-(D-ribityl)lumazine + 2 H2O + Orthophosphate (R04457, EC 2.5.1.78). Catalysed by 6,7-dimethyl-8-ribityllumazine synthase: CP967_29190.
7. 6,7-Dimethyl-8-(D-ribityl)lumazine <=> Riboflavin. 2 6,7-Dimethyl-8-(D-ribityl)lumazine <=> Riboflavin + 5-Amino-6-(1-D-ribitylamino)uracil (R00066, EC 2.5.1.9). Catalysed by riboflavin synthase: CP967_29175.
8. Riboflavin <=> FMN. ATP + Riboflavin <=> ADP + FMN (R00549, EC 2.7.1.26). Catalysed by riboflavin kinase / FMN adenylyltransferase: CP967_08075.
9. FMN <=> FAD. ATP + FMN <=> Diphosphate + FAD (R00161, EC 2.7.7.2). Catalysed by riboflavin kinase / FMN adenylyltransferase: CP967_08075.

## C5 isoprenoid biosynthesis, non-mevalonate pathway (module M00096, complete in this genome)
1. D-Glyceraldehyde 3-phosphate + Pyruvate <=> 1-Deoxy-D-xylulose 5-phosphate. Pyruvate + D-Glyceraldehyde 3-phosphate <=> 1-Deoxy-D-xylulose 5-phosphate + CO2 (R05636, EC 2.2.1.7). Catalysed by 1-deoxy-D-xylulose-5-phosphate synthase: dxs (CP967_05905).
2. 1-Deoxy-D-xylulose 5-phosphate <=> 2-C-Methyl-D-erythritol 4-phosphate. 2-C-Methyl-D-erythritol 4-phosphate + NADP+ <=> 1-Deoxy-D-xylulose 5-phosphate + NADPH + H+ (R05688, EC 1.1.1.267). Catalysed by 1-deoxy-D-xylulose-5-phosphate reductoisomerase: CP967_08160.
3. 2-C-Methyl-D-erythritol 4-phosphate <=> 4-(Cytidine 5'-diphospho)-2-C-methyl-D-erythritol. 2-C-Methyl-D-erythritol 4-phosphate + CTP <=> 4-(Cytidine 5'-diphospho)-2-C-methyl-D-erythritol + Diphosphate (R05633, EC 2.7.7.60). Catalysed by 2-C-methyl-D-erythritol 4-phosphate cytidylyltransferase: CP967_15255.
4. 4-(Cytidine 5'-diphospho)-2-C-methyl-D-erythritol <=> 2-Phospho-4-(cytidine 5'-diphospho)-2-C-methyl-D-erythritol. 4-(Cytidine 5'-diphospho)-2-C-methyl-D-erythritol + ATP <=> 2-Phospho-4-(cytidine 5'-diphospho)-2-C-methyl-D-erythritol + ADP (R05634, EC 2.7.1.148). Catalysed by 4-diphosphocytidyl-2-C-methyl-D-erythritol kinase: CP967_20350.
5. 2-Phospho-4-(cytidine 5'-diphospho)-2-C-methyl-D-erythritol <=> 2-C-Methyl-D-erythritol 2,4-cyclodiphosphate. 2-Phospho-4-(cytidine 5'-diphospho)-2-C-methyl-D-erythritol <=> 2-C-Methyl-D-erythritol 2,4-cyclodiphosphate + CMP (R05637, EC 4.6.1.12). Catalysed by 2-C-methyl-D-erythritol 2,4-cyclodiphosphate synthase: CP967_15250.
6. 2-C-Methyl-D-erythritol 2,4-cyclodiphosphate <=> 1-Hydroxy-2-methyl-2-butenyl 4-diphosphate. 2-C-Methyl-D-erythritol 2,4-cyclodiphosphate + 2 Reduced ferredoxin <=> 1-Hydroxy-2-methyl-2-butenyl 4-diphosphate + H2O + 2 Oxidized ferredoxin (R08689, EC 1.17.7.1). Catalysed by (E)-4-hydroxy-3-methylbut-2-enyl-diphosphate synthase: CP967_08150. Alternatively: 1-Hydroxy-2-methyl-2-butenyl 4-diphosphate + H2O + Oxidized flavodoxin <=> 2-C-Methyl-D-erythritol 2,4-cyclodiphosphate + Reduced flavodoxin (R10859, EC 1.17.7.3). Catalysed by (E)-4-hydroxy-3-methylbut-2-enyl-diphosphate synthase: CP967_08150.
7. 1-Hydroxy-2-methyl-2-butenyl 4-diphosphate <=> Isopentenyl diphosphate. 1-Hydroxy-2-methyl-2-butenyl 4-diphosphate + 2 Reduced ferredoxin + 2 H+ <=> Isopentenyl diphosphate + 2 Oxidized ferredoxin + H2O (R05884, EC 1.17.7.4). Catalysed by 4-hydroxy-3-methylbut-2-en-1-yl diphosphate reductase: CP967_04180, CP967_11590.
8. Isopentenyl diphosphate <=> Dimethylallyl diphosphate (R01123, EC 5.3.3.2). Catalysed by isopentenyl-diphosphate Delta-isomerase: CP967_02295.

## Type II polyketide backbone biosynthesis, acyl-CoA + malonyl-CoA => polyketide (module M00778, complete in this genome)
1. Malonyl-CoA <=> 3,5,7,9,11,13,15-Heptaoxo-hexadecanoyl-[acp]. 8 Malonyl-CoA + Acyl-carrier protein <=> 3,5,7,9,11,13,15-Heptaoxo-hexadecanoyl-[acp] + 8 CO2 + 8 CoA (R09258, EC 2.3.1.-). Catalysed by minimal PKS ketosynthase (KS/KS alpha): CP967_10260; minimal PKS chain-length factor (CLF/KS beta): CP967_10255; minimal PKS acyl carrier protein: CP967_10250.
2. 3,5,7,9,11,13,15-Heptaoxo-hexadecanoyl-[acp] <=> 7,9,12-Octaketide intermediate 1 (R09259). Catalysed by minimal PKS ketosynthase (KS/KS alpha): CP967_10260; minimal PKS chain-length factor (CLF/KS beta): CP967_10255; minimal PKS acyl carrier protein: CP967_10250.
3. 7,9,12-Octaketide intermediate 1 <=> 7,9,12-Octaketide intermediate 2. 7,9,12-Octaketide intermediate 1 + NADPH + H+ <=> 7,9,12-Octaketide intermediate 2 + NADP+ (R09262, EC 1.1.1.-). Catalysed by ketoreductase: CP967_10395.
4. 7,9,12-Octaketide intermediate 2 <=> 7,9,12-Octaketide intermediate 3. 7,9,12-Octaketide intermediate 2 <=> 7,9,12-Octaketide intermediate 3 + 2 H2O (R09265, EC 4.2.1.-). Catalysed by aromatase: CP967_10325.
5. 7,9,12-Octaketide intermediate 3 <=> Octaketide bicyclic intermediate. 7,9,12-Octaketide intermediate 3 <=> Octaketide bicyclic intermediate + H2O (R09305, EC 4.-.-.-). Catalysed by cyclase: CP967_06770, CP967_10405.
6. From the substrate of step 1: Malonamoyl-[acyl-carrier protein] + Malonyl-CoA <=> 18-Carbamoyl-3,5,7,9,11,13,15,17-octaoxooctadecanoyl-[acp]. Malonamoyl-[acyl-carrier protein] + 8 Malonyl-CoA <=> 18-Carbamoyl-3,5,7,9,11,13,15,17-octaoxooctadecanoyl-[acp] + 8 CO2 + 8 CoA (R11516, EC 2.3.1.260). Catalysed by minimal PKS ketosynthase (KS/KS alpha): CP967_10260; minimal PKS chain-length factor (CLF/KS beta): CP967_10255; minimal PKS acyl carrier protein: CP967_10250.
7. 18-Carbamoyl-3,5,7,9,11,13,15,17-octaoxooctadecanoyl-[acp] <=> C-9 Reduced nonaketamide. 18-Carbamoyl-3,5,7,9,11,13,15,17-octaoxooctadecanoyl-[acp] + NADPH + H+ <=> C-9 Reduced nonaketamide + NADP+ (R06642, EC 1.1.1.-). Catalysed by ketoreductase: CP967_10395.
8. C-9 Reduced nonaketamide <=> Nonaketamide monocyclic intermediate. Reaction R09187. No gene is listed for this step.
9. Nonaketamide monocyclic intermediate <=> Nonaketamide tricyclic intermediate. Reaction R09188. No gene is listed for this step.
10. From the substrate of step 6: Malonyl-CoA <=> 3,5,7,9,11,13,15,17,19-Nonaoxo-eicosanoyl-[acp]. 10 Malonyl-CoA + Acyl-carrier protein <=> 3,5,7,9,11,13,15,17,19-Nonaoxo-eicosanoyl-[acp] + 10 CO2 + 10 CoA (R06643, EC 2.3.1.235, 2.3.1.-). Catalysed by minimal PKS ketosynthase (KS/KS alpha): CP967_10260; minimal PKS chain-length factor (CLF/KS beta): CP967_10255; minimal PKS acyl carrier protein: CP967_10250.
11. 3,5,7,9,11,13,15,17,19-Nonaoxo-eicosanoyl-[acp] => 7,9,12-Decaketide intermediate 1. Reaction R09260. No gene is listed for this step.
12. 7,9,12-Decaketide intermediate 1 <=> 7,9,12-Decaketide intermediate 2. 7,9,12-Decaketide intermediate 1 + NADPH + H+ <=> 7,9,12-Decaketide intermediate 2 + NADP+ (R09263, EC 1.1.1.-). Catalysed by ketoreductase: CP967_10395.
13. 7,9,12-Decaketide intermediate 2 <=> 7,9,12-Decaketide intermediate 3. Reaction R09266. No gene is listed for this step.
14. 7,9,12-Decaketide intermediate 3 <=> Deoxynogalonate. Reaction R09325. No gene is listed for this step.
15. From the product of step 10: 3,5,7,9,11,13,15,17,19-Nonaoxo-eicosanoyl-[acp] <=> 7,12-Decaketide intermediate 1. Reaction R09268. No gene is listed for this step.
16. 7,12-Decaketide intermediate 1 <=> Decaketide tricyclic intermediate. Reaction R09350. No gene is listed for this step.
17. From the product of step 10: 3,5,7,9,11,13,15,17,19-Nonaoxo-eicosanoyl-[acp] <=> 9,14-Decaketide intermediate 1. Reaction R09269. No gene is listed for this step.

## Siroheme biosynthesis, glutamyl-tRNA => siroheme (module M00846, complete in this genome)
1. L-Glutamyl-tRNA(Glu) <=> (S)-4-Amino-5-oxopentanoate. Reaction R04109 (CP967_19335), as in step 2 of module M00121.
2. (S)-4-Amino-5-oxopentanoate <=> 5-Aminolevulinate. Reaction R02272 (CP967_12645, hemL), as in step 3 of module M00121.
3. 5-Aminolevulinate <=> Porphobilinogen. Reaction R00036 (hemB), as in step 4 of module M00121.
4. Porphobilinogen <=> Hydroxymethylbilane. Reaction R00084 (CP967_19340, hemC), as in step 5 of module M00121.
5. Hydroxymethylbilane <=> Uroporphyrinogen III. Reaction R03165 (CP967_21480, CP967_19345), as in step 6 of module M00121.
6. Uroporphyrinogen III <=> Precorrin 2. 2 S-Adenosyl-L-methionine + Uroporphyrinogen III <=> 2 S-Adenosyl-L-homocysteine + Precorrin 2 (R03194, EC 2.1.1.107). Catalysed by uroporphyrin-III C-methyltransferase / precorrin-2 dehydrogenase / sirohydrochlorin ferrochelatase: cobA (CP967_28645); uroporphyrinogen III methyltransferase / synthase: CP967_19345.
7. Precorrin 2 <=> Sirohydrochlorin. Precorrin 2 + NAD+ <=> Sirohydrochlorin + NADH + H+ (R03947, EC 1.3.1.76). Catalysed by uroporphyrin-III C-methyltransferase / precorrin-2 dehydrogenase / sirohydrochlorin ferrochelatase: cobA.
8. Sirohydrochlorin <=> Siroheme. Siroheme + 2 H+ <=> Fe2+ + Sirohydrochlorin (R02864, EC 4.99.1.4). Catalysed by uroporphyrin-III C-methyltransferase / precorrin-2 dehydrogenase / sirohydrochlorin ferrochelatase: cobA.

## Threonine biosynthesis, aspartate => homoserine => threonine (module M00018, complete in this genome)
1. L-Aspartate <=> 4-Phospho-L-aspartate. ATP + L-Aspartate <=> ADP + 4-Phospho-L-aspartate (R00480, EC 2.7.2.4). Catalysed by aspartate kinase: CP967_18370.
2. 4-Phospho-L-aspartate <=> L-Aspartate 4-semialdehyde. L-Aspartate 4-semialdehyde + Orthophosphate + NADP+ <=> 4-Phospho-L-aspartate + NADPH + H+ (R02291, EC 1.2.1.11). Catalysed by aspartate-semialdehyde dehydrogenase: CP967_18375, CP967_23010.
3. L-Aspartate 4-semialdehyde <=> L-Homoserine. L-Homoserine + NAD+ <=> L-Aspartate 4-semialdehyde + NADH + H+ (R01773, EC 1.1.1.3). Catalysed by homoserine dehydrogenase: CP967_10130. Alternatively: L-Homoserine + NADP+ <=> L-Aspartate 4-semialdehyde + NADPH + H+ (R01775, EC 1.1.1.3). Catalysed by homoserine dehydrogenase: CP967_10130.
4. L-Homoserine <=> O-Phospho-L-homoserine. ATP + L-Homoserine <=> ADP + O-Phospho-L-homoserine (R01771, EC 2.7.1.39). Catalysed by homoserine kinase: CP967_10120.
5. O-Phospho-L-homoserine <=> L-Threonine. O-Phospho-L-homoserine + H2O <=> L-Threonine + Orthophosphate (R01466, EC 4.2.3.1). Catalysed by threonine synthase: CP967_10125, CP967_14885.

## Lycopene biosynthesis, geranylgeranyl-PP => lycopene (module M00097, complete in this genome)
1. Geranylgeranyl diphosphate <=> Prephytoene diphosphate. 2 Geranylgeranyl diphosphate <=> Diphosphate + Prephytoene diphosphate (R02065, EC 2.5.1.32). Catalysed by 15-cis-phytoene synthase: hpnD (CP967_02240), CP967_06255.
2. Prephytoene diphosphate <=> 15-cis-Phytoene. Prephytoene diphosphate <=> Diphosphate + 15-cis-Phytoene (R04218, EC 2.5.1.32). Catalysed by 15-cis-phytoene synthase: hpnD, CP967_06255.
3. 15-cis-Phytoene <=> 15,9'-dicis-Phytofluene. Reaction R09653. No gene is listed for this step.
4. 15,9'-dicis-Phytofluene <=> 9,15,9'-tricis-zeta-Carotene. Reaction R09654. No gene is listed for this step.
5. 9,15,9'-tricis-zeta-Carotene <=> 9,9'-dicis-zeta-Carotene. Reaction R09655. No gene is listed for this step.
6. 9,9'-dicis-zeta-Carotene <=> 7,9,9'-tricis-Neurosporene. Reaction R09656. No gene is listed for this step.
7. 7,9,9'-tricis-Neurosporene <=> 7,9,7',9'-tetracis-Lycopene. Reaction R09658. No gene is listed for this step.
8. 7,9,7',9'-tetracis-Lycopene <=> Lycopene. Reaction R07512. No gene is listed for this step.
9. From the product of step 2: 15-cis-Phytoene <=> all-trans-Phytofluene. 15-cis-Phytoene + Acceptor <=> all-trans-Phytofluene + Reduced acceptor (R09692, EC 1.3.99.28, 1.3.99.29, 1.3.99.31). Catalysed by phytoene desaturase: crtI (CP967_06250).
10. all-trans-Phytofluene <=> all-trans-zeta-Carotene. all-trans-Phytofluene + Acceptor <=> all-trans-zeta-Carotene + Reduced acceptor (R04787, EC 1.3.99.28, 1.3.99.29, 1.3.99.31). Catalysed by phytoene desaturase: crtI.
11. all-trans-zeta-Carotene <=> all-trans-Neurosporene. all-trans-zeta-Carotene + Reduced acceptor + Oxygen <=> all-trans-Neurosporene + 2 H2O + Acceptor (R04798, EC 1.3.99.26, 1.3.99.28, 1.3.99.31). Catalysed by phytoene desaturase: crtI.
12. all-trans-Neurosporene <=> Lycopene. all-trans-Neurosporene + Reduced acceptor + Oxygen <=> Lycopene + Acceptor + 2 H2O (R04800, EC 1.3.99.26, 1.3.99.31). Catalysed by phytoene desaturase: crtI.

## Ornithine-ammonia cycle (module M00978, complete in this genome)
1. Ammonia <=> L-Glutamine. ATP + L-Glutamate + Ammonia <=> ADP + Orthophosphate + L-Glutamine (R00253, EC 6.3.1.2). Catalysed by glutamine synthetase: CP967_15060, glnA (CP967_24865), CP967_25065, glnA (CP967_25090), CP967_28350.
2. L-Glutamine <=> Carbamoyl phosphate. 2 ATP + L-Glutamine + HCO3- + H2O <=> 2 ADP + Orthophosphate + L-Glutamate + Carbamoyl phosphate (R00575, EC 6.3.5.5). Catalysed by carbamoyl-phosphate synthase large subunit: CP967_29045; carbamoyl-phosphate synthase small subunit: CP967_29040.
3. Carbamoyl phosphate <=> L-Citrulline. Carbamoyl phosphate + L-Ornithine <=> Orthophosphate + L-Citrulline (R01398, EC 2.1.3.3). Catalysed by ornithine carbamoyltransferase: argF (CP967_06695), CP967_19555.
4. L-Citrulline <=> N-(L-Arginino)succinate. ATP + L-Citrulline + L-Aspartate <=> AMP + Diphosphate + N-(L-Arginino)succinate (R01954, EC 6.3.4.5). Catalysed by argininosuccinate synthase: CP967_06315.
5. N-(L-Arginino)succinate <=> L-Arginine. N-(L-Arginino)succinate <=> Fumarate + L-Arginine (R01086, EC 4.3.2.1). Catalysed by argininosuccinate lyase: argH (CP967_28560).
6. L-Arginine <=> CO2 + Ammonia. L-Arginine + 2 H2O <=> L-Ornithine + CO2 + 2 Ammonia (R13308, EC 3.5.3.27). Catalysed by arginine dihydrolase: CP967_24570.

## Leucine biosynthesis, 2-oxoisovalerate => 2-oxoisocaproate (module M00432, complete in this genome)
1. 3-Methyl-2-oxobutanoic acid + Acetyl-CoA <=> alpha-Isopropylmalate. alpha-Isopropylmalate + CoA <=> Acetyl-CoA + 3-Methyl-2-oxobutanoic acid + H2O (R01213, EC 2.3.3.13). Catalysed by 2-isopropylmalate synthase: CP967_09270, CP967_10335, CP967_17225, leuA (CP967_22790), leuA (CP967_23585).
2. alpha-Isopropylmalate <=> (2R,3S)-3-Isopropylmalate. alpha-Isopropylmalate <=> 2-Isopropylmaleate + H2O (R03968, EC 4.2.1.33). Catalysed by 3-isopropylmalate/(R)-2-methylmalate dehydratase large subunit: leuC (CP967_08990), leuC (CP967_17255); 3-isopropylmalate/(R)-2-methylmalate dehydratase small subunit: leuD (CP967_08985), leuD (CP967_17260). Then: (2R,3S)-3-Isopropylmalate <=> 2-Isopropylmaleate + H2O (R04001, EC 4.2.1.33). Catalysed by 3-isopropylmalate/(R)-2-methylmalate dehydratase large subunit: leuC; 3-isopropylmalate/(R)-2-methylmalate dehydratase small subunit: leuD.
3. (2R,3S)-3-Isopropylmalate => 4-Methyl-2-oxopentanoate. (2R,3S)-3-Isopropylmalate + NAD+ <=> (2S)-2-Isopropyl-3-oxosuccinate + NADH + H+ (R04426, EC 1.1.1.85). Catalysed by 3-isopropylmalate dehydrogenase: CP967_09280. Then: 4-Methyl-2-oxopentanoate + CO2 <=> (2S)-2-Isopropyl-3-oxosuccinate (R01652). Non-enzymatic.

## C10-C20 isoprenoid biosynthesis, bacteria (module M00364, complete in this genome)
1. Dimethylallyl diphosphate + Isopentenyl diphosphate <=> Geranyl diphosphate. Dimethylallyl diphosphate + Isopentenyl diphosphate <=> Diphosphate + Geranyl diphosphate (R01658, EC 2.5.1.1). Catalysed by geranylgeranyl diphosphate synthase, type I: CP967_02230, CP967_04295, CP967_06245, CP967_10740, CP967_19475, CP967_32410.
2. Geranyl diphosphate + Isopentenyl diphosphate <=> trans,trans-Farnesyl diphosphate. Geranyl diphosphate + Isopentenyl diphosphate <=> Diphosphate + trans,trans-Farnesyl diphosphate (R02003, EC 2.5.1.10). Catalysed by geranylgeranyl diphosphate synthase, type I: CP967_02230, CP967_04295, CP967_06245, CP967_10740, CP967_19475, CP967_32410.
3. trans,trans-Farnesyl diphosphate + Isopentenyl diphosphate <=> Geranylgeranyl diphosphate. trans,trans-Farnesyl diphosphate + Isopentenyl diphosphate <=> Diphosphate + Geranylgeranyl diphosphate (R02061, EC 2.5.1.29). Catalysed by geranylgeranyl diphosphate synthase, type I: CP967_02230, CP967_04295, CP967_06245, CP967_10740, CP967_19475, CP967_32410.

## Lysine biosynthesis, DAP aminotransferase pathway, aspartate => lysine (module M00527, partly present)
1. L-Aspartate <=> 4-Phospho-L-aspartate. Reaction R00480 (CP967_18370), as in step 1 of module M00018.
2. 4-Phospho-L-aspartate <=> L-Aspartate 4-semialdehyde. Reaction R02291 (CP967_18375, CP967_23010), as in step 2 of module M00018.
3. L-Aspartate 4-semialdehyde <=> (2S,4S)-4-Hydroxy-2,3,4,5-tetrahydrodipicolinate. L-Aspartate 4-semialdehyde + Pyruvate <=> (2S,4S)-4-Hydroxy-2,3,4,5-tetrahydrodipicolinate + H2O (R10147, EC 4.3.3.7). Catalysed by 4-hydroxy-tetrahydrodipicolinate synthase: CP967_05235, CP967_05290, dapA (CP967_07935), dapA (CP967_26735), CP967_26790.
4. (2S,4S)-4-Hydroxy-2,3,4,5-tetrahydrodipicolinate <=> 2,3,4,5-Tetrahydrodipicolinate. 2,3,4,5-Tetrahydrodipicolinate + NAD+ + H2O <=> (2S,4S)-4-Hydroxy-2,3,4,5-tetrahydrodipicolinate + NADH + H+ (R04198, EC 1.17.1.8). Catalysed by 4-hydroxy-tetrahydrodipicolinate reductase: CP967_07960, CP967_27680. Alternatively: 2,3,4,5-Tetrahydrodipicolinate + NADP+ + H2O <=> (2S,4S)-4-Hydroxy-2,3,4,5-tetrahydrodipicolinate + NADPH + H+ (R04199, EC 1.17.1.8). Catalysed by 4-hydroxy-tetrahydrodipicolinate reductase: CP967_07960, CP967_27680.
5. 2,3,4,5-Tetrahydrodipicolinate <=> LL-2,6-Diaminoheptanedioate. Reaction R07613. No gene is listed for this step.
6. LL-2,6-Diaminoheptanedioate <=> meso-2,6-Diaminoheptanedioate (R02735, EC 5.1.1.7). Catalysed by diaminopimelate epimerase: CP967_07705.
7. meso-2,6-Diaminoheptanedioate <=> L-Lysine. meso-2,6-Diaminoheptanedioate <=> L-Lysine + CO2 (R00451, EC 4.1.1.20). Catalysed by diaminopimelate decarboxylase: CP967_00935, lysA (CP967_10135).

## Shikimate pathway, phosphoenolpyruvate + erythrose-4P => chorismate (module M00022, partly present)
1. Phosphoenolpyruvate + D-Erythrose 4-phosphate <=> 2-Dehydro-3-deoxy-D-arabino-heptonate 7-phosphate. Phosphoenolpyruvate + D-Erythrose 4-phosphate + H2O <=> 2-Dehydro-3-deoxy-D-arabino-heptonate 7-phosphate + Orthophosphate (R01826, EC 2.5.1.54). Catalysed by 3-deoxy-7-phosphoheptulonate synthase: CP967_17210, CP967_25465.
2. 2-Dehydro-3-deoxy-D-arabino-heptonate 7-phosphate <=> 3-Dehydroquinate. 2-Dehydro-3-deoxy-D-arabino-heptonate 7-phosphate <=> 3-Dehydroquinate + Orthophosphate (R03083, EC 4.2.3.4). Catalysed by shikimate kinase / 3-dehydroquinate synthase: CP967_28985.
3. 3-Dehydroquinate <=> 3-Dehydroshikimate. 3-Dehydroquinate <=> 3-Dehydroshikimate + H2O (R03084, EC 4.2.1.10). Catalysed by 3-dehydroquinate dehydratase II: aroQ (CP967_28990).
4. 3-Dehydroshikimate <=> Shikimate. Reaction R02413. No gene is listed for this step.
5. Shikimate <=> Shikimate 3-phosphate. ATP + Shikimate <=> ADP + Shikimate 3-phosphate (R02412, EC 2.7.1.71). Catalysed by shikimate kinase / 3-dehydroquinate synthase: CP967_28985.
6. Shikimate 3-phosphate <=> 5-O-(1-Carboxyvinyl)-3-phosphoshikimate. Phosphoenolpyruvate + Shikimate 3-phosphate <=> Orthophosphate + 5-O-(1-Carboxyvinyl)-3-phosphoshikimate (R03460, EC 2.5.1.19). Catalysed by 3-phosphoshikimate 1-carboxyvinyltransferase: aroA (CP967_08170), aroA (CP967_10955).
7. 5-O-(1-Carboxyvinyl)-3-phosphoshikimate <=> Chorismate. 5-O-(1-Carboxyvinyl)-3-phosphoshikimate <=> Chorismate + Orthophosphate (R01714, EC 4.2.3.5). Catalysed by chorismate synthase: aroC (CP967_17205), aroC (CP967_28980).

## Tryptophan biosynthesis, chorismate => tryptophan (module M00023, partly present)
1. Chorismate <=> Anthranilate. Chorismate + Ammonia <=> Anthranilate + Pyruvate + H2O (R00985, EC 4.1.3.27). Catalysed by anthranilate synthase component I: CP967_25865. Alternatively: Chorismate + L-Glutamine <=> Anthranilate + Pyruvate + L-Glutamate (R00986, EC 4.1.3.27). Catalysed by anthranilate synthase component I: CP967_25865.
2. Anthranilate <=> N-(5-Phospho-D-ribosyl)anthranilate. N-(5-Phospho-D-ribosyl)anthranilate + Diphosphate <=> Anthranilate + 5-Phospho-alpha-D-ribose 1-diphosphate (R01073, EC 2.4.2.18). Catalysed by anthranilate phosphoribosyltransferase: trpD (CP967_25340).
3. N-(5-Phospho-D-ribosyl)anthranilate <=> 1-(2-Carboxyphenylamino)-1-deoxy-D-ribulose 5-phosphate (R03509, EC 5.3.1.24). Catalysed by phosphoribosyl isomerase A: priA.
4. 1-(2-Carboxyphenylamino)-1-deoxy-D-ribulose 5-phosphate <=> Indoleglycerol phosphate. 1-(2-Carboxyphenylamino)-1-deoxy-D-ribulose 5-phosphate <=> Indoleglycerol phosphate + CO2 + H2O (R03508, EC 4.1.1.48). Catalysed by indole-3-glycerol phosphate synthase: trpC (CP967_25885).
5. Indoleglycerol phosphate <=> L-Tryptophan. L-Serine + Indoleglycerol phosphate <=> L-Tryptophan + D-Glyceraldehyde 3-phosphate + H2O (R02722, EC 4.2.1.20). Catalysed by tryptophan synthase alpha chain: CP967_25900; tryptophan synthase beta chain: trpB (CP967_25895).

## Glyoxylate cycle (module M00012, partly present)
1. Acetyl-CoA + Oxaloacetate <=> Citrate. Citrate + CoA <=> Acetyl-CoA + H2O + Oxaloacetate (R00351, EC 2.3.3.1). Catalysed by citrate synthase: CP967_07550, CP967_07555, CP967_14245, CP967_22680.
2. Citrate <=> cis-Aconitate. Citrate <=> cis-Aconitate + H2O (R01325, EC 4.2.1.3). Catalysed by aconitate hydratase: acnA (CP967_06000).
3. cis-Aconitate <=> Isocitrate. Isocitrate <=> cis-Aconitate + H2O (R01900, EC 4.2.1.3). Catalysed by aconitate hydratase: acnA.
4. Isocitrate <=> Glyoxylate. Reaction R00479. No gene is listed for this step.
5. Acetyl-CoA + Glyoxylate <=> (S)-Malate. (S)-Malate + CoA <=> Acetyl-CoA + H2O + Glyoxylate (R00472, EC 2.3.3.9). Catalysed by malate synthase: CP967_04825.
6. (S)-Malate <=> Oxaloacetate. (S)-Malate + NAD+ <=> Oxaloacetate + NADH + H+ (R00342, EC 1.1.1.37). Catalysed by malate dehydrogenase: CP967_12830.

## Pantothenate biosynthesis, valine/L-aspartate => pantothenate (module M00119, partly present)
1. L-Valine <=> 3-Methyl-2-oxobutanoic acid. Reaction R01214 (CP967_09275, CP967_28710), as in step 5 of module M00019.
2. 3-Methyl-2-oxobutanoic acid <=> 2-Dehydropantoate. 5,10-Methylenetetrahydrofolate + 3-Methyl-2-oxobutanoic acid + H2O <=> Tetrahydrofolate + 2-Dehydropantoate (R01226, EC 2.1.2.11). Catalysed by 3-methyl-2-oxobutanoate hydroxymethyltransferase: panB (CP967_24720).
3. 2-Dehydropantoate <=> (R)-Pantoate. Reaction R02472. No gene is listed for this step.
4. New starting compound: L-Aspartate <=> beta-Alanine. L-Aspartate <=> beta-Alanine + CO2 (R00489, EC 4.1.1.11, 4.1.1.15). Catalysed by aspartate 1-decarboxylase: CP967_00950; glutamate decarboxylase: CP967_18925.
5. (R)-Pantoate + beta-Alanine <=> Pantothenate. ATP + (R)-Pantoate + beta-Alanine <=> AMP + Diphosphate + Pantothenate (R02473, EC 6.3.2.1). Catalysed by pantoate--beta-alanine ligase: CP967_19075.

## Trehalose biosynthesis, D-glucose-1P => trehalose (module M00565, partly present)
1. D-Glucose 1-phosphate <=> ADP-glucose. Reaction R00948. No gene is listed for this step.
2. ADP-glucose <=> Amylose. Reaction R02421. No gene is listed for this step.
